Propanoate metabolism in Escherichia coli SCI 07
Subsystem of AGORA2 Escherichia coli SCI 07, a genome-scale metabolic model of Escherichia coli SCI 07, version 2.01. It holds 12 reactions and 17 genes.

1. S Propane 1 2 diol dehydratase (12PPDSDH), EC 4.2.1.28
   (S)-propane-1,2-diol => H2O + Propanal  (cytosol)
   Genes: OQA_RS13670 or OQA_RS13660 or OQA_RS13665
   MetaNetX MNXR7633

2. Acetoacetyl Coenzyme A:Acetate Coa-Transferase (AACOAT), EC 6.2.1.16
   Acetoacetate + ATP + CoA => Acetoacetyl-CoA + AMP + Diphosphate  (cytosol)
   Genes: unknown gene and OQA_RS14900
   Rhea 16120; KEGG R01357; MetaNetX MNXR95136

3. Methylmalonyl-CoA mutase (MMM2r), EC 5.4.99.2
   Succinyl-CoA <=> (R)-methylmalonyl-CoA(5-)  (cytosol)
   Genes: OQA_RS09270
   MetaNetX MNXR3604

4. 2-Oxobutanoate formate lyase (OBTFL), EC 2.3.1.54
   2-Oxobutanoate + CoA => Formate + Propanoyl-CoA  (cytosol)
   Genes: (OQA_RS08120 or OQA_RS18975 or OQA_RS01105 or OQA_RS03875) or OQA_RS08120
   MetaNetX MNXR3938

5. 2-Methylcitrate Synthase (MCITS), EC 2.3.3.5
   H2O + Oxaloacetate + Propanoyl-CoA => 2-methylcitrate(3-) + CoA + H+  (cytosol)
   Genes: OQA_RS21385
   Rhea 23783; KEGG R00931; MetaNetX MNXR101417

6. 2-methylcitrate dehydratase (MCITD), EC 4.2.1.79
   2-methylcitrate(3-) => (Z)-but-2-ene-1,2,3-tricarboxylate + H2O  (cytosol)
   Genes: OQA_RS21380
   MetaNetX MNXR33677

7. 2-methylisocitrate dehydratase (MICITD), EC 4.2.1.99
   (Z)-but-2-ene-1,2,3-tricarboxylate + H2O => (2S,3R)-3-hydroxybutane-1,2,3-tricarboxylate  (cytosol)

8. methylisocitrate lyase (MCITL2), EC 4.1.3.30
   (2S,3R)-3-hydroxybutane-1,2,3-tricarboxylate <=> Pyruvate + Succinate  (cytosol)
   Genes: OQA_RS21390
   MetaNetX MNXR3442

9. Phosphate acetyltransferase (PTA2), EC 2.3.1.8
   phosphate + Propanoyl-CoA => CoA + Propanoyl phosphate  (cytosol)
   Genes: OQA_RS12225
   MetaNetX MNXR4501

10. Propionate kinase (PPAKr), EC 2.7.2.1
   ADP + Propanoyl phosphate <=> ATP + Propionate  (cytosol)
   Genes: (OQA_RS12230 or OQA_RS08115) or OQA_RS08115
   MetaNetX MNXR4375

11. Acetate Coenzyme A Ligase (ADP-Forming) (ACCOAL), EC 6.2.1.13
   ATP + CoA + Propionate => ADP + phosphate + Propanoyl-CoA  (cytosol)
   Genes: OQA_RS03225 and OQA_RS21375
   MetaNetX MNXR95221

12. Acetyl Coenzyme A Synthase (Propionate) (ACS2), EC 6.2.1.17
   ATP + CoA + Propionate => AMP + Propanoyl-CoA + Diphosphate  (cytosol)
   Genes: OQA_RS21375
   MetaNetX MNXR95222